A KEGG organism pathway
Organism: Marivivens sp. LCG002 (Prokaryotes > Bacteria > Alphaproteobacteria > Marivivens) (part 2 of 7)
Projected from a reference pathway through KEGG orthologs, so not all of it need apply to this organism.

Reaction sequence 9:
4. 3-Phospho-D-glycerate <=> 3-Phospho-D-glyceroyl phosphate. ATP + 3-Phospho-D-glycerate <=> ADP + 3-Phospho-D-glyceroyl phosphate (R01512, EC 2.7.2.3). Catalysed by phosphoglycerate kinase: QQG91_07435.
5. 3-Phospho-D-glyceroyl phosphate <=> D-Glyceraldehyde 3-phosphate. D-Glyceraldehyde 3-phosphate + Orthophosphate + NAD+ <=> 3-Phospho-D-glyceroyl phosphate + NADH + H+ (R01061, EC 1.2.1.12). Catalysed by glyceraldehyde 3-phosphate dehydrogenase (phosphorylating): gap (QQG91_05120), gap (QQG91_05130).
6. D-Glyceraldehyde 3-phosphate <=> Glycerone phosphate (R01015, EC 5.3.1.1). Catalysed by triosephosphate isomerase (TIM): tpiA (QQG91_04895).
7. Glycerone phosphate + D-Glyceraldehyde 3-phosphate <=> D-Fructose 1,6-bisphosphate. D-Fructose 1,6-bisphosphate <=> Glycerone phosphate + D-Glyceraldehyde 3-phosphate (R01068, EC 4.1.2.13). Catalysed by fructose-bisphosphate aldolase, class II: QQG91_03010; fructose-bisphosphate aldolase, class I: QQG91_07440.
8. D-Fructose 1,6-bisphosphate <=> D-Fructose 6-phosphate. D-Fructose 1,6-bisphosphate + H2O <=> D-Fructose 6-phosphate + Orthophosphate (R00762, EC 3.1.3.11). Catalysed by fructose-1,6-bisphosphatase II / sedoheptulose-1,7-bisphosphatase: glpX (QQG91_03710).

Reaction sequence 10:
1. Phosphoenolpyruvate + D-Erythrose 4-phosphate <=> 2-Dehydro-3-deoxy-D-arabino-heptonate 7-phosphate. Phosphoenolpyruvate + D-Erythrose 4-phosphate + H2O <=> 2-Dehydro-3-deoxy-D-arabino-heptonate 7-phosphate + Orthophosphate (R01826, EC 2.5.1.54). Catalysed by 3-deoxy-7-phosphoheptulonate synthase: QQG91_06645.
2. 2-Dehydro-3-deoxy-D-arabino-heptonate 7-phosphate <=> 3-Dehydroquinate. 2-Dehydro-3-deoxy-D-arabino-heptonate 7-phosphate <=> 3-Dehydroquinate + Orthophosphate (R03083, EC 4.2.3.4). Catalysed by 3-dehydroquinate synthase: aroB (QQG91_06940).
3. 3-Dehydroquinate <=> 3-Dehydroshikimate. 3-Dehydroquinate <=> 3-Dehydroshikimate + H2O (R03084, EC 4.2.1.10). Catalysed by 3-dehydroquinate dehydratase II: aroQ (QQG91_07850).
4. 3-Dehydroshikimate <=> Shikimate. Shikimate + NADP+ <=> 3-Dehydroshikimate + NADPH + H+ (R02413, EC 1.1.1.25). Catalysed by shikimate dehydrogenase: QQG91_14180.
5. Shikimate <=> Shikimate 3-phosphate. ATP + Shikimate <=> ADP + Shikimate 3-phosphate (R02412, EC 2.7.1.71). Catalysed by shikimate kinase: QQG91_06945.
6. Shikimate 3-phosphate <=> 5-O-(1-Carboxyvinyl)-3-phosphoshikimate. Phosphoenolpyruvate + Shikimate 3-phosphate <=> Orthophosphate + 5-O-(1-Carboxyvinyl)-3-phosphoshikimate (R03460, EC 2.5.1.19). Catalysed by 3-phosphoshikimate 1-carboxyvinyltransferase: aroA (QQG91_12020).
7. 5-O-(1-Carboxyvinyl)-3-phosphoshikimate <=> Chorismate. 5-O-(1-Carboxyvinyl)-3-phosphoshikimate <=> Chorismate + Orthophosphate (R01714, EC 4.2.3.5). Catalysed by chorismate synthase: aroC (QQG91_13670).

Reaction sequence 11:
1. D-Fructose 6-phosphate <=> D-Glucosamine 6-phosphate. L-Glutamine + D-Fructose 6-phosphate <=> L-Glutamate + D-Glucosamine 6-phosphate (R00768, EC 2.6.1.16). Catalysed by glutamine---fructose-6-phosphate transaminase (isomerizing): glmS (QQG91_04400).
2. D-Glucosamine 6-phosphate <=> alpha-D-Glucosamine 1-phosphate. alpha-D-Glucosamine 1-phosphate <=> D-Glucosamine 6-phosphate (R02060, EC 5.4.2.10). Catalysed by phosphoglucosamine mutase: glmM (QQG91_09385).
3. alpha-D-Glucosamine 1-phosphate <=> N-Acetyl-alpha-D-glucosamine 1-phosphate. Acetyl-CoA + alpha-D-Glucosamine 1-phosphate <=> CoA + N-Acetyl-alpha-D-glucosamine 1-phosphate (R05332, EC 2.3.1.157). Catalysed by bifunctional UDP-N-acetylglucosamine pyrophosphorylase / glucosamine-1-phosphate N-acetyltransferase: glmU (QQG91_04405).
4. N-Acetyl-alpha-D-glucosamine 1-phosphate <=> UDP-N-acetyl-alpha-D-glucosamine. UTP + N-Acetyl-alpha-D-glucosamine 1-phosphate <=> Diphosphate + UDP-N-acetyl-alpha-D-glucosamine (R00416, EC 2.7.7.23). Catalysed by bifunctional UDP-N-acetylglucosamine pyrophosphorylase / glucosamine-1-phosphate N-acetyltransferase: glmU.
5. UDP-N-acetyl-alpha-D-glucosamine <=> UDP-N-acetyl-3-(1-carboxyvinyl)-D-glucosamine. Phosphoenolpyruvate + UDP-N-acetyl-alpha-D-glucosamine <=> UDP-N-acetyl-3-(1-carboxyvinyl)-D-glucosamine + Orthophosphate (R00660, EC 2.5.1.7). Catalysed by UDP-N-acetylglucosamine 1-carboxyvinyltransferase: murA (QQG91_01415).
6. UDP-N-acetyl-3-(1-carboxyvinyl)-D-glucosamine <=> UDP-N-acetylmuramate. UDP-N-acetylmuramate + NAD+ <=> UDP-N-acetyl-3-(1-carboxyvinyl)-D-glucosamine + NADH + H+ (R03191, EC 1.3.1.98). Catalysed by UDP-N-acetylmuramate dehydrogenase: murB (QQG91_04200). Alternatively: UDP-N-acetylmuramate + NADP+ <=> UDP-N-acetyl-3-(1-carboxyvinyl)-D-glucosamine + NADPH + H+ (R03192, EC 1.3.1.98). Catalysed by UDP-N-acetylmuramate dehydrogenase: murB.

Reaction sequence 12:
1. Chorismate <=> Anthranilate. Chorismate + Ammonia <=> Anthranilate + Pyruvate + H2O (R00985, EC 4.1.3.27). Catalysed by anthranilate synthase component I: trpE (QQG91_05615); anthranilate synthase component II: QQG91_05605. Alternatively: Chorismate + L-Glutamine <=> Anthranilate + Pyruvate + L-Glutamate (R00986, EC 4.1.3.27). Catalysed by anthranilate synthase component I: trpE; anthranilate synthase component II: QQG91_05605.
2. Anthranilate <=> N-(5-Phospho-D-ribosyl)anthranilate. N-(5-Phospho-D-ribosyl)anthranilate + Diphosphate <=> Anthranilate + 5-Phospho-alpha-D-ribose 1-diphosphate (R01073, EC 2.4.2.18). Catalysed by anthranilate phosphoribosyltransferase: trpD (QQG91_05600).
3. N-(5-Phospho-D-ribosyl)anthranilate <=> 1-(2-Carboxyphenylamino)-1-deoxy-D-ribulose 5-phosphate (R03509, EC 5.3.1.24). Catalysed by phosphoribosylanthranilate isomerase: QQG91_11980.
4. 1-(2-Carboxyphenylamino)-1-deoxy-D-ribulose 5-phosphate <=> Indoleglycerol phosphate. 1-(2-Carboxyphenylamino)-1-deoxy-D-ribulose 5-phosphate <=> Indoleglycerol phosphate + CO2 + H2O (R03508, EC 4.1.1.48). Catalysed by indole-3-glycerol phosphate synthase: trpC (QQG91_05595).
5. Indoleglycerol phosphate <=> L-Tryptophan. L-Serine + Indoleglycerol phosphate <=> L-Tryptophan + D-Glyceraldehyde 3-phosphate + H2O (R02722, EC 4.2.1.20). Catalysed by tryptophan synthase alpha chain: trpA (QQG91_11930); tryptophan synthase beta chain: trpB (QQG91_11975).

Reaction sequence 13 (genes listed for only part of it):
1. AMP <=> IMP. Reaction R00181. No gene is listed for this step.
2. IMP <=> Inosine. IMP + H2O <=> Inosine + Orthophosphate (R01126, EC 3.1.3.5). Catalysed by 5'/3'-nucleotidase: surE (QQG91_04615); 5'-nucleotidase / UDP-sugar diphosphatase: QQG91_03320.
3. From the substrate of step 1: AMP <=> Adenosine. AMP + H2O <=> Adenosine + Orthophosphate (R00183, EC 3.1.3.5). Catalysed by 5'/3'-nucleotidase: surE; 5'-nucleotidase / UDP-sugar diphosphatase: QQG91_03320.
4. Adenosine <=> Inosine. Adenosine + H2O <=> Inosine + Ammonia (R01560, EC 3.5.4.4). Catalysed by adenosine deaminase: QQG91_03225; purine-nucleoside/S-methyl-5'-thioadenosine phosphorylase / adenosine deaminase: pgeF (QQG91_11895).
5. Inosine <=> Hypoxanthine. Inosine + Orthophosphate <=> Hypoxanthine + alpha-D-Ribose 1-phosphate (R01863, EC 2.4.2.1). Catalysed by purine-nucleoside phosphorylase: QQG91_11050; purine-nucleoside/S-methyl-5'-thioadenosine phosphorylase / adenosine deaminase: pgeF.
6. Hypoxanthine <=> Xanthine. Hypoxanthine + NAD+ + H2O <=> Xanthine + NADH + H+ (R01768, EC 1.17.1.4). Catalysed by xanthine dehydrogenase small subunit: xdhA (QQG91_10800); xanthine dehydrogenase large subunit: xdhB (QQG91_10805).
7. Xanthine <=> Urate. Xanthine + NAD+ + H2O <=> Urate + NADH + H+ (R02103, EC 1.17.1.4). Catalysed by xanthine dehydrogenase small subunit: xdhA; xanthine dehydrogenase large subunit: xdhB.

Reaction sequence 14:
1. L-Glutamate <=> N-Acetyl-L-glutamate. Acetyl-CoA + L-Glutamate <=> CoA + N-Acetyl-L-glutamate (R00259, EC 2.3.1.1). Catalysed by glutamate N-acetyltransferase / amino-acid N-acetyltransferase: argJ (QQG91_13970).
2. N-Acetyl-L-glutamate <=> N-Acetyl-L-glutamate 5-phosphate. ATP + N-Acetyl-L-glutamate <=> ADP + N-Acetyl-L-glutamate 5-phosphate (R02649, EC 2.7.2.8). Catalysed by acetylglutamate kinase: argB (QQG91_12360).
3. N-Acetyl-L-glutamate 5-phosphate <=> N-Acetyl-L-glutamate 5-semialdehyde. N-Acetyl-L-glutamate 5-semialdehyde + Orthophosphate + NADP+ <=> N-Acetyl-L-glutamate 5-phosphate + NADPH + H+ (R03443, EC 1.2.1.38). Catalysed by N-acetyl-gamma-glutamyl-phosphate reductase: argC (QQG91_05520).
4. N-Acetyl-L-glutamate 5-semialdehyde <=> N-Acetylornithine. N-Acetylornithine + 2-Oxoglutarate <=> N-Acetyl-L-glutamate 5-semialdehyde + L-Glutamate (R02283, EC 2.6.1.11). Catalysed by acetylornithine/N-succinyldiaminopimelate aminotransferase: QQG91_10705.
5. N-Acetylornithine <=> L-Ornithine. N-Acetylornithine + L-Glutamate <=> L-Ornithine + N-Acetyl-L-glutamate (R02282, EC 2.3.1.35). Catalysed by glutamate N-acetyltransferase / amino-acid N-acetyltransferase: argJ.

Reaction sequence 15:
1. IMP <=> Xanthosine 5'-phosphate. IMP + NAD+ + H2O <=> Xanthosine 5'-phosphate + NADH + H+ (R01130, EC 1.1.1.205). Catalysed by IMP dehydrogenase: guaB (QQG91_06075).
2. Xanthosine 5'-phosphate <=> GMP. ATP + Xanthosine 5'-phosphate + Ammonia <=> AMP + Diphosphate + GMP (R01230, EC 6.3.5.2). Catalysed by GMP synthase (glutamine-hydrolysing): guaA (QQG91_06800). Alternatively: ATP + Xanthosine 5'-phosphate + L-Glutamine + H2O <=> AMP + Diphosphate + GMP + L-Glutamate (R01231, EC 6.3.5.2). Catalysed by GMP synthase (glutamine-hydrolysing): guaA.
3. GMP <=> GDP. ATP + GMP <=> ADP + GDP (R00332, EC 2.7.4.8). Catalysed by guanylate kinase: gmk (QQG91_06630).
4. GDP <=> GTP. ATP + GDP <=> ADP + GTP (R00330, EC 2.7.4.6). Catalysed by nucleoside-diphosphate kinase: ndk (QQG91_05635).

Reaction sequence 16:
1. UMP <=> UDP. ATP + UMP <=> ADP + UDP (R00158, EC 2.7.4.22). Catalysed by uridylate kinase: pyrH (QQG91_06915).
2. UDP <=> UTP. ATP + UDP <=> ADP + UTP (R00156, EC 2.7.4.6). Catalysed by nucleoside-diphosphate kinase: ndk.
3. UTP <=> CTP. ATP + UTP + Ammonia <=> ADP + Orthophosphate + CTP (R00571, EC 6.3.4.2). Catalysed by CTP synthase: QQG91_09640. Alternatively: ATP + UTP + L-Glutamine + H2O <=> ADP + Orthophosphate + CTP + L-Glutamate (R00573, EC 6.3.4.2). Catalysed by CTP synthase: QQG91_09640.
4. CTP <=> CDP. ATP + CDP <=> ADP + CTP (R00570, EC 2.7.4.6). Catalysed by nucleoside-diphosphate kinase: ndk.

Reaction sequence 17:
1. D-Glucuronate <=> D-Fructuronate (R01482, EC 5.3.1.12). Catalysed by glucuronate isomerase: uxaC (QQG91_01875).
2. D-Fructuronate <=> D-Mannonate. D-Mannonate + NAD+ <=> D-Fructuronate + NADH + H+ (R02454, EC 1.1.1.57). Catalysed by fructuronate reductase: QQG91_15450.
3. D-Mannonate <=> 2-Dehydro-3-deoxy-D-gluconate. D-Mannonate <=> 2-Dehydro-3-deoxy-D-gluconate + H2O (R05606, EC 4.2.1.8). Catalysed by mannonate dehydratase: uxuA (QQG91_02070).
4. 2-Dehydro-3-deoxy-D-gluconate <=> 2-Dehydro-3-deoxy-6-phospho-D-gluconate. ATP + 2-Dehydro-3-deoxy-D-gluconate <=> ADP + 2-Dehydro-3-deoxy-6-phospho-D-gluconate (R01541, EC 2.7.1.45). Catalysed by 2-dehydro-3-deoxygluconokinase: QQG91_15430.
5. 2-Dehydro-3-deoxy-6-phospho-D-gluconate <=> Pyruvate + D-Glyceraldehyde 3-phosphate. 2-Dehydro-3-deoxy-6-phospho-D-gluconate <=> D-Glyceraldehyde 3-phosphate + Pyruvate (R05605, EC 4.1.2.14). Catalysed by 2-dehydro-3-deoxyphosphogluconate aldolase / (4S)-4-hydroxy-2-oxoglutarate aldolase: eda (QQG91_07290).

Reaction sequence 18:
1. L-Aspartate <=> Iminoaspartate. L-Aspartate + Oxygen <=> Iminoaspartate + Hydrogen peroxide (R00481, EC 1.4.3.16). Catalysed by L-aspartate oxidase: QQG91_14650.
2. Iminoaspartate <=> Quinolinate. Quinolinate + 2 H2O + Orthophosphate <=> Iminoaspartate + Glycerone phosphate (R04292, EC 2.5.1.72). Catalysed by quinolinate synthase: nadA (QQG91_14655).
3. Quinolinate <=> Nicotinate D-ribonucleotide. Nicotinate D-ribonucleotide + Diphosphate + CO2 <=> Quinolinate + 5-Phospho-alpha-D-ribose 1-diphosphate (R03348, EC 2.4.2.19). Catalysed by nicotinate-nucleotide pyrophosphorylase (carboxylating): nadC (QQG91_14645).
4. Nicotinate D-ribonucleotide <=> Deamino-NAD+. ATP + Nicotinate D-ribonucleotide <=> Diphosphate + Deamino-NAD+ (R03005, EC 2.7.7.18). Catalysed by nicotinate-nucleotide adenylyltransferase: QQG91_02520.
5. Deamino-NAD+ <=> NAD+. ATP + Deamino-NAD+ + Ammonia <=> AMP + Diphosphate + NAD+ (R00189, EC 6.3.1.5). Catalysed by NAD+ synthase: QQG91_02440.

Reaction sequence 19:
1. Pantothenate <=> D-4'-Phosphopantothenate. ATP + Pantothenate <=> ADP + D-4'-Phosphopantothenate (R03018, EC 2.7.1.33). Catalysed by type III pantothenate kinase: QQG91_04535.
2. D-4'-Phosphopantothenate <=> (R)-4'-Phosphopantothenoyl-L-cysteine. CTP + D-4'-Phosphopantothenate + L-Cysteine <=> CMP + Diphosphate + (R)-4'-Phosphopantothenoyl-L-cysteine (R04231, EC 6.3.2.5). Catalysed by phosphopantothenoylcysteine decarboxylase / phosphopantothenate---cysteine ligase: coaBC (QQG91_10935).
3. (R)-4'-Phosphopantothenoyl-L-cysteine <=> Pantetheine 4'-phosphate. (R)-4'-Phosphopantothenoyl-L-cysteine <=> Pantetheine 4'-phosphate + CO2 (R03269, EC 4.1.1.36). Catalysed by phosphopantothenoylcysteine decarboxylase / phosphopantothenate---cysteine ligase: coaBC.
4. Pantetheine 4'-phosphate <=> Dephospho-CoA. ATP + Pantetheine 4'-phosphate <=> Diphosphate + Dephospho-CoA (R03035, EC 2.7.7.3). Catalysed by pantetheine-phosphate adenylyltransferase: coaD (QQG91_05115).
5. Dephospho-CoA <=> CoA. ATP + Dephospho-CoA <=> ADP + CoA (R00130, EC 2.7.1.24). Catalysed by dephospho-CoA kinase: coaE (QQG91_14185).

Reaction sequence 20:
1. GTP <=> (8S)-3',8-Cyclo-7,8-dihydroguanosine 5'-triphosphate. GTP + S-Adenosyl-L-methionine + Reduced acceptor <=> (8S)-3',8-Cyclo-7,8-dihydroguanosine 5'-triphosphate + 5'-Deoxyadenosine + L-Methionine + Acceptor (R09394, EC 4.1.99.22). Catalysed by GTP 3',8-cyclase: moaA (QQG91_04375).
2. (8S)-3',8-Cyclo-7,8-dihydroguanosine 5'-triphosphate <=> Precursor Z. (8S)-3',8-Cyclo-7,8-dihydroguanosine 5'-triphosphate + H2O <=> Precursor Z + Diphosphate (R11372, EC 4.6.1.17). Catalysed by cyclic pyranopterin monophosphate synthase: moaC (QQG91_05590).
3. Precursor Z <=> Molybdopterin. Precursor Z + 2 Thiocarboxy-[sulfur-carrier protein] <=> Molybdopterin + 2 Sulfur-carrier protein (R09395, EC 2.8.1.12). Catalysed by molybdopterin synthase catalytic subunit: QQG91_13015.
4. Molybdopterin <=> Adenylated molybdopterin. ATP + Molybdopterin <=> Diphosphate + Adenylated molybdopterin (R09726, EC 2.7.7.75). Catalysed by molybdopterin adenylyltransferase: moaB (QQG91_12850).
5. Adenylated molybdopterin <=> Molybdoenzyme molybdenum cofactor. Adenylated molybdopterin + Molybdate <=> Molybdoenzyme molybdenum cofactor + AMP + H2O (R09735, EC 2.10.1.1). Catalysed by molybdopterin molybdotransferase: QQG91_02630, QQG91_05585.

Reaction sequence 21:
1. IMP <=> N6-(1,2-Dicarboxyethyl)-AMP. GTP + IMP + L-Aspartate <=> GDP + Orthophosphate + N6-(1,2-Dicarboxyethyl)-AMP (R01135, EC 6.3.4.4). Catalysed by adenylosuccinate synthase: QQG91_09625.
2. N6-(1,2-Dicarboxyethyl)-AMP <=> AMP. N6-(1,2-Dicarboxyethyl)-AMP <=> Fumarate + AMP (R01083, EC 4.3.2.2). Catalysed by adenylosuccinate lyase: purB.
3. AMP <=> ADP. ATP + AMP <=> 2 ADP (R00127, EC 2.7.4.3). Catalysed by adenylate kinase: QQG91_01275.
4. ADP <=> ATP. ATP + NDP <=> ADP + Nucleoside triphosphate (R00331, EC 2.7.4.6). Catalysed by nucleoside-diphosphate kinase: ndk.

Reaction sequence 22:
1. Tetrahydrofolate <=> 5,10-Methylenetetrahydrofolate. 5,10-Methylenetetrahydrofolate + Glycine + H2O <=> Tetrahydrofolate + L-Serine (R00945, EC 2.1.2.1). Catalysed by glycine hydroxymethyltransferase: glyA (QQG91_03170).
2. 5,10-Methylenetetrahydrofolate <=> 5,10-Methenyltetrahydrofolate. 5,10-Methylenetetrahydrofolate + NADP+ <=> 5,10-Methenyltetrahydrofolate + NADPH (R01220, EC 1.5.1.5). Catalysed by methylenetetrahydrofolate dehydrogenase (NADP+) / methenyltetrahydrofolate cyclohydrolase: folD (QQG91_11630).
3. 5,10-Methenyltetrahydrofolate <=> 10-Formyltetrahydrofolate. 5,10-Methenyltetrahydrofolate + H2O <=> 10-Formyltetrahydrofolate + H+ (R01655, EC 3.5.4.9). Catalysed by methylenetetrahydrofolate dehydrogenase (NADP+) / methenyltetrahydrofolate cyclohydrolase: folD.
4. 10-Formyltetrahydrofolate <=> Tetrahydrofolate. Tetrahydrofolate + Formate + ATP <=> ADP + Orthophosphate + 10-Formyltetrahydrofolate (R00943, EC 6.3.4.3). Catalysed by formate--tetrahydrofolate ligase: QQG91_11635.

Reaction sequence 23:
1. Sulfate <=> Adenylyl sulfate. ATP + Sulfate <=> Diphosphate + Adenylyl sulfate (R00529, EC 2.7.7.4). Catalysed by bifunctional enzyme CysN/CysC: cysN (QQG91_02980); sulfate adenylyltransferase subunit 2: cysD (QQG91_02985).
2. Adenylyl sulfate <=> 3'-Phosphoadenylyl sulfate. ATP + Adenylyl sulfate <=> ADP + 3'-Phosphoadenylyl sulfate (R00509, EC 2.7.1.25). Catalysed by bifunctional enzyme CysN/CysC: cysN.
3. 3'-Phosphoadenylyl sulfate <=> Sulfite. Thioredoxin + 3'-Phosphoadenylyl sulfate <=> Thioredoxin disulfide + Sulfite + Adenosine 3',5'-bisphosphate (R02021, EC 1.8.4.8). Catalysed by phosphoadenosine phosphosulfate reductase: QQG91_04835.
4. Sulfite <=> Hydrogen sulfide. Hydrogen sulfide + 3 NADP+ + 3 H2O <=> Sulfite + 3 NADPH + 3 H+ (R00858, EC 1.8.1.2). Catalysed by sulfite reductase (NADPH) flavoprotein alpha-component: QQG91_03640; sulfite reductase (NADPH) hemoprotein beta-component: QQG91_04840.

Reaction sequence 24:
1. Glycine + Lipoylprotein <=> [Protein]-S8-aminomethyldihydrolipoyllysine + CO2 (R03425, EC 1.4.4.2). Catalysed by glycine cleavage system P protein (glycine dehydrogenase): gcvP (QQG91_03545).
2. [Protein]-S8-aminomethyldihydrolipoyllysine + Tetrahydrofolate <=> Dihydrolipoylprotein + 5,10-Methylenetetrahydrofolate + Ammonia (R04125, EC 2.1.2.10). Catalysed by glycine cleavage system T protein (aminomethyltransferase): gcvT (QQG91_03535).
3. Dihydrolipoylprotein <=> Lipoylprotein. Dihydrolipoylprotein + NAD+ <=> Lipoylprotein + NADH + H+ (R03815, EC 1.8.1.4). Catalysed by dihydrolipoyl dehydrogenase: lpdA.
4. From the substrate of step 2: Glycine + Tetrahydrofolate <=> Ammonia + 5,10-Methylenetetrahydrofolate. Glycine + Tetrahydrofolate + NAD+ <=> 5,10-Methylenetetrahydrofolate + Ammonia + CO2 + NADH + H+ (R01221, EC 1.4.1.27). Catalysed by glycine cleavage system P protein (glycine dehydrogenase): gcvP; dihydrolipoyl dehydrogenase: lpdA; glycine cleavage system T protein (aminomethyltransferase): gcvT; glycine cleavage system H protein: gcvH (QQG91_03540).

Reaction sequence 25:
1. 3-Methyl-2-oxobutanoic acid + Acetyl-CoA <=> alpha-Isopropylmalate. alpha-Isopropylmalate + CoA <=> Acetyl-CoA + 3-Methyl-2-oxobutanoic acid + H2O (R01213, EC 2.3.3.13). Catalysed by 2-isopropylmalate synthase: QQG91_02425, cimA (QQG91_05935).
2. alpha-Isopropylmalate => (2R,3S)-3-Isopropylmalate. alpha-Isopropylmalate <=> 2-Isopropylmaleate + H2O (R03968, EC 4.2.1.33). Catalysed by 3-isopropylmalate/(R)-2-methylmalate dehydratase large subunit: leuC (QQG91_00465); 3-isopropylmalate/(R)-2-methylmalate dehydratase small subunit: leuD (QQG91_00460). Then: (2R,3S)-3-Isopropylmalate <=> 2-Isopropylmaleate + H2O (R04001, EC 4.2.1.33). Catalysed by 3-isopropylmalate/(R)-2-methylmalate dehydratase large subunit: leuC; 3-isopropylmalate/(R)-2-methylmalate dehydratase small subunit: leuD.
3. (2R,3S)-3-Isopropylmalate <=> 4-Methyl-2-oxopentanoate. (2R,3S)-3-Isopropylmalate + NAD+ <=> (2S)-2-Isopropyl-3-oxosuccinate + NADH + H+ (R04426, EC 1.1.1.85). Catalysed by 3-isopropylmalate dehydrogenase: leuB (QQG91_00445), QQG91_08915. Then: 4-Methyl-2-oxopentanoate + CO2 <=> (2S)-2-Isopropyl-3-oxosuccinate (R01652). Non-enzymatic.

Reaction sequence 26 (genes listed for only part of it):
1. Acetyl-CoA <=> Malonyl-CoA. ATP + Acetyl-CoA + HCO3- <=> ADP + Orthophosphate + Malonyl-CoA (R00742, EC 6.4.1.2). Catalysed by acetyl-CoA carboxylase, biotin carboxylase subunit: accC (QQG91_08180); acetyl-CoA carboxylase carboxyl transferase subunit alpha: QQG91_12780; acetyl-CoA carboxylase carboxyl transferase subunit beta: accD (QQG91_00505); acetyl-CoA carboxylase biotin carboxyl carrier protein: accB (QQG91_08175).
2. Malonyl-CoA <=> Malonyl-[acyl-carrier protein]. Malonyl-CoA + Acyl-carrier protein <=> CoA + Malonyl-[acyl-carrier protein] (R01626, EC 2.3.1.39). Catalysed by [acyl-carrier-protein] S-malonyltransferase: fabD (QQG91_07590).
3. From the substrate of step 1: Acetyl-CoA <=> Acetyl-[acyl-carrier protein]. Reaction R01624. No gene is listed for this step.
4. Acetyl-[acyl-carrier protein] + Malonyl-[acyl-carrier protein] <=> Acetoacetyl-[acp]. Reaction R04355 (fabB, fabF), as in step 1 of reaction sequence 1.
- Alternative to steps 3-4: Acetyl-CoA + Malonyl-[acyl-carrier protein] <=> Acetoacetyl-[acp]. Acetyl-CoA + Malonyl-[acyl-carrier protein] <=> Acetoacetyl-[acp] + CoA + CO2 (R10707, EC 2.3.1.180). Catalysed by 3-oxoacyl-[acyl-carrier-protein] synthase III: QQG91_05365.

Reaction sequence 27 (genes listed for only part of it):
1. D-Glucose 1-phosphate <=> UDP-glucose. UTP + D-Glucose 1-phosphate <=> Diphosphate + UDP-glucose (R00289, EC 2.7.7.9). Catalysed by UTP--glucose-1-phosphate uridylyltransferase: galU (QQG91_13915).
2. UDP-glucose <=> Amylose. Reaction R00292. No gene is listed for this step.
3. From the substrate of step 1: D-Glucose 1-phosphate <=> ADP-glucose. ATP + D-Glucose 1-phosphate <=> Diphosphate + ADP-glucose (R00948, EC 2.7.7.27). Catalysed by glucose-1-phosphate adenylyltransferase: glgC (QQG91_08255).
4. ADP-glucose <=> Amylose. ADP-glucose + Amylose <=> ADP + Amylose (R02421, EC 2.4.1.21). Catalysed by starch synthase: glgA (QQG91_08260).
5. Amylose <=> Starch (R02110, EC 2.4.1.18). Catalysed by 1,4-alpha-glucan branching enzyme: glgB (QQG91_08250).

Reaction sequence 28:
1. Octanoyl-[acp] <=> [Lipoyl-carrier protein E2]-N6-octanoyl-L-lysine. Octanoyl-[acp] + Lipoyl-carrier protein E2 <=> [Lipoyl-carrier protein E2]-N6-octanoyl-L-lysine + Acyl-carrier protein (R12427, EC 2.3.1.181). Catalysed by lipoyl(octanoyl) transferase: lipB (QQG91_09310).
2. [Lipoyl-carrier protein E2]-N6-octanoyl-L-lysine <=> Enzyme N6-(dihydrolipoyl)lysine. [Lipoyl-carrier protein E2]-N6-octanoyl-L-lysine + [Fe-S] cluster scaffold protein carrying a [4Fe-4S]2+ cluster + 2 S-Adenosyl-L-methionine + 2 Reduced [2Fe-2S] ferredoxin + 8 H+ <=> Enzyme N6-(dihydrolipoyl)lysine + [Fe-S] cluster scaffold protein + 2 Hydrogen sulfide + 4 Fe2+ + 2 L-Methionine + 2 5'-Deoxyadenosine + 2 Oxidized [2Fe-2S] ferredoxin (R12423, EC 2.8.1.8). Catalysed by lipoyl synthase: lipA (QQG91_06780).
3. From the substrate of step 1: Octanoyl-[acp] <=> [Glycine cleavage system H]-N6-octanoyl-L-lysine. Octanoyl-[acp] + Glycine cleavage system H <=> [Glycine cleavage system H]-N6-octanoyl-L-lysine + Acyl-carrier protein (R12428, EC 2.3.1.181). Catalysed by lipoyl(octanoyl) transferase: lipB.
4. [Glycine cleavage system H]-N6-octanoyl-L-lysine <=> Dihydrolipoylprotein. [Glycine cleavage system H]-N6-octanoyl-L-lysine + [Fe-S] cluster scaffold protein carrying a [4Fe-4S]2+ cluster + 2 S-Adenosyl-L-methionine + 2 Reduced [2Fe-2S] ferredoxin + 8 H+ <=> Dihydrolipoylprotein + [Fe-S] cluster scaffold protein + 2 Hydrogen sulfide + 4 Fe2+ + 2 L-Methionine + 2 5'-Deoxyadenosine + 2 Oxidized [2Fe-2S] ferredoxin (R12424, EC 2.8.1.8). Catalysed by lipoyl synthase: lipA.

Reaction sequence 29:
1. GMP <=> Guanosine. GMP + H2O <=> Guanosine + Orthophosphate (R01227, EC 3.1.3.5). Catalysed by 5'/3'-nucleotidase: surE; 5'-nucleotidase / UDP-sugar diphosphatase: QQG91_03320.
2. Guanosine <=> Guanine. Guanosine + Orthophosphate <=> Guanine + alpha-D-Ribose 1-phosphate (R02147, EC 2.4.2.1). Catalysed by purine-nucleoside phosphorylase: QQG91_11050; purine-nucleoside/S-methyl-5'-thioadenosine phosphorylase / adenosine deaminase: pgeF.
3. Guanine <=> Xanthine. Guanine + H2O <=> Xanthine + Ammonia (R01676, EC 3.5.4.3). Catalysed by guanine deaminase: guaD (QQG91_10155).
4. Xanthine <=> Urate. Reaction R02103 (xdhA, xdhB), as in step 7 of reaction sequence 13.

Reaction sequence 30:
1. 3-Phospho-D-glycerate <=> 3-Phosphonooxypyruvate. 3-Phospho-D-glycerate + NAD+ <=> 3-Phosphonooxypyruvate + NADH + H+ (R01513, EC 1.1.1.95). Catalysed by D-3-phosphoglycerate dehydrogenase / 2-oxoglutarate reductase: serA (QQG91_00265), QQG91_08940.
2. 3-Phosphonooxypyruvate <=> O-Phospho-L-serine. O-Phospho-L-serine + 2-Oxoglutarate <=> 3-Phosphonooxypyruvate + L-Glutamate (R04173, EC 2.6.1.52). Catalysed by phosphoserine aminotransferase: QQG91_00270.
3. O-Phospho-L-serine <=> L-Serine. O-Phospho-L-serine + H2O <=> L-Serine + Orthophosphate (R00582, EC 3.1.3.3). Catalysed by phosphoserine phosphatase: serB (QQG91_00280).

Reaction sequence 31:
1. Chorismate <=> Prephenate (R01715, EC 5.4.99.5). Catalysed by chorismate mutase: QQG91_12465.
2. Prephenate <=> Phenylpyruvate. Prephenate <=> Phenylpyruvate + H2O + CO2 (R01373, EC 4.2.1.51). Catalysed by prephenate dehydratase: QQG91_12640.
3. Phenylpyruvate <=> L-Phenylalanine. L-Phenylalanine + 2-Oxoglutarate <=> Phenylpyruvate + L-Glutamate (R00694, EC 2.6.1.1, 2.6.1.57, 2.6.1.9). Catalysed by aspartate aminotransferase: QQG91_09785; histidinol-phosphate aminotransferase: QQG91_10300, hisC (QQG91_10615); aromatic-amino-acid transaminase: QQG91_00635.

Reaction sequence 32:
1. Chorismate <=> Prephenate. Reaction R01715 (QQG91_12465), as in step 1 of reaction sequence 31.
2. Prephenate <=> L-Arogenate. Oxaloacetate + L-Arogenate <=> L-Aspartate + Prephenate (R01731, EC 2.6.1.57). Catalysed by aromatic-amino-acid transaminase: QQG91_00635.
3. L-Arogenate <=> L-Tyrosine. L-Arogenate + NAD+ <=> L-Tyrosine + CO2 + NADH + H+ (R00732, EC 1.3.1.43). Catalysed by cyclohexadieny/prephenate dehydrogenase: QQG91_10610.

Reaction sequence 33:
1. L-Glutamate <=> L-Glutamyl 5-phosphate. ATP + L-Glutamate <=> ADP + L-Glutamyl 5-phosphate (R00239, EC 2.7.2.11). Catalysed by glutamate 5-kinase: proB (QQG91_06450).
2. L-Glutamyl 5-phosphate <=> L-Glutamate 5-semialdehyde. L-Glutamate 5-semialdehyde + Orthophosphate + NADP+ <=> L-Glutamyl 5-phosphate + NADPH + H+ (R03313, EC 1.2.1.41). Catalysed by glutamate-5-semialdehyde dehydrogenase: QQG91_06455.
3. L-Glutamate 5-semialdehyde <=> (S)-1-Pyrroline-5-carboxylate. L-Glutamate 5-semialdehyde <=> (S)-1-Pyrroline-5-carboxylate + H2O (R03314). Non-enzymatic.
4. (S)-1-Pyrroline-5-carboxylate <=> L-Proline. L-Proline + NADP+ <=> (S)-1-Pyrroline-5-carboxylate + NADPH + H+ (R01251, EC 1.5.1.2). Catalysed by pyrroline-5-carboxylate reductase: QQG91_01695, proC (QQG91_02690).

Reaction sequence 34:
1. alpha-D-Glucose <=> alpha-D-Glucose 6-phosphate. ATP + alpha-D-Glucose <=> ADP + alpha-D-Glucose 6-phosphate (R01786, EC 2.7.1.2). Catalysed by glucokinase: QQG91_06090.
2. alpha-D-Glucose 6-phosphate <=> D-Glucose 1-phosphate. D-Glucose 1-phosphate <=> alpha-D-Glucose 6-phosphate (R00959, EC 5.4.2.2). Catalysed by phosphoglucomutase: QQG91_08270.
3. D-Glucose 1-phosphate <=> UDP-glucose. Reaction R00289 (galU), as in step 1 of reaction sequence 27.

Reaction sequence 35:
1. Nitrate <=> Nitrite. Nitrite + Acceptor + H2O <=> Nitrate + Reduced acceptor (R00798, EC 1.7.99.-). Catalysed by assimilatory nitrate reductase catalytic subunit: QQG91_13075.
2. Nitrite <=> Ammonia. Ammonia + 3 NAD+ + 2 H2O <=> Nitrite + 3 NADH + 3 H+ (R00787, EC 1.7.1.4). Catalysed by nitrite reductase [NAD(P)H] small subunit: nirD (QQG91_06845); nitrite reductase [NAD(P)H] large subunit: nirB (QQG91_06850), QQG91_13080. Alternatively: Ammonia + 3 NADP+ + 2 H2O <=> Nitrite + 3 NADPH + 3 H+ (R00789, EC 1.7.1.4). Catalysed by nitrite reductase [NAD(P)H] small subunit: nirD; nitrite reductase [NAD(P)H] large subunit: nirB, QQG91_13080.

Reaction sequence 36:
1. Phosphatidate <=> CDP-diacylglycerol. CTP + Phosphatidate <=> Diphosphate + CDP-diacylglycerol (R01799, EC 2.7.7.41). Catalysed by phosphatidate cytidylyltransferase: QQG91_06900.
2. CDP-diacylglycerol <=> Phosphatidylserine. CDP-diacylglycerol + L-Serine <=> CMP + Phosphatidylserine (R01800, EC 2.7.8.8). Catalysed by CDP-diacylglycerol---serine O-phosphatidyltransferase: pssA (QQG91_03915).
3. Phosphatidylserine <=> Phosphatidylethanolamine. Phosphatidylserine <=> Phosphatidylethanolamine + CO2 (R02055, EC 4.1.1.65). Catalysed by phosphatidylserine decarboxylase: QQG91_03910.

Reaction sequence 37:
1. Carbamoyl phosphate + L-Ornithine <=> L-Citrulline. Carbamoyl phosphate + L-Ornithine <=> Orthophosphate + L-Citrulline (R01398, EC 2.1.3.3). Catalysed by ornithine carbamoyltransferase: argF (QQG91_10700).
2. L-Citrulline + L-Aspartate <=> N-(L-Arginino)succinate. ATP + L-Citrulline + L-Aspartate <=> AMP + Diphosphate + N-(L-Arginino)succinate (R01954, EC 6.3.4.5). Catalysed by argininosuccinate synthase: QQG91_14095.
3. N-(L-Arginino)succinate <=> L-Arginine + Fumarate. N-(L-Arginino)succinate <=> Fumarate + L-Arginine (R01086, EC 4.3.2.1). Catalysed by argininosuccinate lyase: argH (QQG91_12820).

Reaction sequence 38:
1. D-Fructose 6-phosphate <=> D-Mannose 6-phosphate. D-Mannose 6-phosphate <=> D-Fructose 6-phosphate (R00772, EC 5.3.1.8). Catalysed by mannose-1-phosphate guanylyltransferase / mannose-6-phosphate isomerase: QQG91_08610.
2. D-Mannose 6-phosphate <=> D-Mannose 1-phosphate (R01818, EC 5.4.2.8). Catalysed by phosphomannomutase: QQG91_11295.
3. D-Mannose 1-phosphate <=> GDP-mannose. GTP + D-Mannose 1-phosphate <=> Diphosphate + GDP-mannose (R00885, EC 2.7.7.13). Catalysed by mannose-1-phosphate guanylyltransferase / mannose-6-phosphate isomerase: QQG91_08610.

Reaction sequence 39 (genes listed for only part of it):
1. Dimethylallyl diphosphate + Isopentenyl diphosphate <=> Geranyl diphosphate. Dimethylallyl diphosphate + Isopentenyl diphosphate <=> Diphosphate + Geranyl diphosphate (R01658, EC 2.5.1.1). Catalysed by farnesyl diphosphate synthase: QQG91_13710.
2. Geranyl diphosphate + Isopentenyl diphosphate <=> trans,trans-Farnesyl diphosphate. Geranyl diphosphate + Isopentenyl diphosphate <=> Diphosphate + trans,trans-Farnesyl diphosphate (R02003, EC 2.5.1.10). Catalysed by farnesyl diphosphate synthase: QQG91_13710.
3. trans,trans-Farnesyl diphosphate + Isopentenyl diphosphate <=> Geranylgeranyl diphosphate. Reaction R02061. No gene is listed for this step.

Reaction sequence 40:
1. L-Arginine <=> L-Ornithine. L-Arginine + H2O <=> L-Ornithine + Urea (R00551, EC 3.5.3.1). Catalysed by arginase: rocF (QQG91_06170).
2. L-Ornithine <=> Putrescine. L-Ornithine <=> Putrescine + CO2 (R00670, EC 4.1.1.17). Catalysed by ornithine decarboxylase: QQG91_04360.

Reaction sequence 41:
1. L-Glutamate <=> gamma-L-Glutamyl-L-cysteine. ATP + L-Glutamate + L-Cysteine <=> ADP + Orthophosphate + gamma-L-Glutamyl-L-cysteine (R00894, EC 6.3.2.2). Catalysed by glutamate---cysteine ligase: QQG91_12875.
2. gamma-L-Glutamyl-L-cysteine <=> Glutathione. ATP + gamma-L-Glutamyl-L-cysteine + Glycine <=> ADP + Orthophosphate + Glutathione (R00497, EC 6.3.2.3). Catalysed by glutathione synthase: gshB (QQG91_10965).

Name of this pathway: Metabolic pathways - Marivivens sp. LCG002
KEGG pathway malc01100
